Nucleotide metabolism - Brevundimonas staleyi
KEGG pathway bsta01232
Organism: Brevundimonas staleyi (Prokaryotes > Bacteria > Alphaproteobacteria > Brevundimonas)
Projected from a reference pathway through KEGG orthologs, so not all of it need apply to this organism.
Class: Pathway map

[Deoxyribonucleotide biosynthesis, ADP/GDP/CDP/UDP => dATP/dGTP/dCTP/dUTP (module M00053, complete in this genome)]
1. ADP => dADP. dADP + Thioredoxin disulfide + H2O <=> Thioredoxin + ADP (R02017, EC 1.17.4.1). Catalysed by ribonucleoside-diphosphate reductase alpha chain: ACETK8_00135, ACETK8_09495; ribonucleoside-diphosphate reductase beta chain: ACETK8_00215.
2. dADP <=> dATP. ATP + dADP <=> ADP + dATP (R01137, EC 2.7.4.6). Catalysed by nucleoside-diphosphate kinase: ndk (ACETK8_09415).
3. New starting compound: GDP => dGDP. dGDP + Thioredoxin disulfide + H2O <=> GDP + Thioredoxin (R02019, EC 1.17.4.1). Catalysed by ribonucleoside-diphosphate reductase alpha chain: ACETK8_00135, ACETK8_09495; ribonucleoside-diphosphate reductase beta chain: ACETK8_00215.
4. dGDP <=> dGTP. ATP + dGDP <=> ADP + dGTP (R01857, EC 2.7.4.6). Catalysed by nucleoside-diphosphate kinase: ndk.
5. New starting compound: CDP => dCDP. dCDP + Thioredoxin disulfide + H2O <=> Thioredoxin + CDP (R02024, EC 1.17.4.1). Catalysed by ribonucleoside-diphosphate reductase alpha chain: ACETK8_00135, ACETK8_09495; ribonucleoside-diphosphate reductase beta chain: ACETK8_00215.
6. dCDP <=> dCTP. ATP + dCDP <=> ADP + dCTP (R02326, EC 2.7.4.6). Catalysed by nucleoside-diphosphate kinase: ndk.
7. New starting compound: UDP <=> dUDP. dUDP + Thioredoxin disulfide + H2O <=> Thioredoxin + UDP (R02018, EC 1.17.4.1). Catalysed by ribonucleoside-diphosphate reductase alpha chain: ACETK8_00135, ACETK8_09495; ribonucleoside-diphosphate reductase beta chain: ACETK8_00215.
8. dUDP <=> dUTP. ATP + dUDP <=> ADP + dUTP (R02331, EC 2.7.4.6). Catalysed by nucleoside-diphosphate kinase: ndk.

[Pyrimidine deoxyribonucleotide biosynthesis, UDP => dTTP (module M00938, complete in this genome)]
1. UDP <=> dUDP. Reaction R02018 (ACETK8_00135, ACETK8_09495, ACETK8_00215), as in step 7 of module M00053.
2. dUDP <=> dUTP. Reaction R02331 (ndk), as in step 8 of module M00053.
3. dUTP => dUMP. dUTP + H2O <=> dUMP + Diphosphate (R02100, EC 3.6.1.23). Catalysed by dUTP diphosphatase: dut (ACETK8_02195).
4. dUMP => dTMP. dUMP + 5,10-Methylenetetrahydrofolate <=> Dihydrofolate + dTMP (R02101, EC 2.1.1.45). Catalysed by thymidylate synthase: ACETK8_09965.
5. dTMP => dTDP. ATP + dTMP <=> ADP + dTDP (R02094, EC 2.7.4.9). Catalysed by dTMP kinase: tmk (ACETK8_11480).
6. dTDP <=> dTTP. ATP + dTDP <=> ADP + dTTP (R02093, EC 2.7.4.6). Catalysed by nucleoside-diphosphate kinase: ndk.

[Guanine ribonucleotide biosynthesis, IMP => GDP,GTP (module M00050, complete in this genome)]
1. IMP => Xanthosine 5'-phosphate. IMP + NAD+ + H2O <=> Xanthosine 5'-phosphate + NADH + H+ (R01130, EC 1.1.1.205). Catalysed by IMP dehydrogenase: guaB (ACETK8_13550).
2. Xanthosine 5'-phosphate => GMP. ATP + Xanthosine 5'-phosphate + Ammonia <=> AMP + Diphosphate + GMP (R01230, EC 6.3.5.2). Catalysed by GMP synthase (glutamine-hydrolysing): guaA (ACETK8_13525). Alternatively: ATP + Xanthosine 5'-phosphate + L-Glutamine + H2O <=> AMP + Diphosphate + GMP + L-Glutamate (R01231, EC 6.3.5.2). Catalysed by GMP synthase (glutamine-hydrolysing): guaA.
3. GMP <=> GDP. ATP + GMP <=> ADP + GDP (R00332, EC 2.7.4.8). Catalysed by guanylate kinase: gmk (ACETK8_07745).
4. GDP <=> GTP. ATP + GDP <=> ADP + GTP (R00330, EC 2.7.4.6). Catalysed by nucleoside-diphosphate kinase: ndk.

[Pyrimidine ribonucleotide biosynthesis, UMP => UDP/UTP,CDP/CTP (module M00052, complete in this genome)]
1. UMP <=> UDP. ATP + UMP <=> ADP + UDP (R00158, EC 2.7.4.22). Catalysed by uridylate kinase: pyrH (ACETK8_11655).
2. UDP <=> UTP. ATP + UDP <=> ADP + UTP (R00156, EC 2.7.4.6). Catalysed by nucleoside-diphosphate kinase: ndk.
3. UTP => CTP. ATP + UTP + Ammonia <=> ADP + Orthophosphate + CTP (R00571, EC 6.3.4.2). Catalysed by CTP synthase: ACETK8_11505. Alternatively: ATP + UTP + L-Glutamine + H2O <=> ADP + Orthophosphate + CTP + L-Glutamate (R00573, EC 6.3.4.2). Catalysed by CTP synthase: ACETK8_11505.
4. CTP <=> CDP. ATP + CDP <=> ADP + CTP (R00570, EC 2.7.4.6). Catalysed by nucleoside-diphosphate kinase: ndk.

[Adenine ribonucleotide biosynthesis, IMP => ADP,ATP (module M00049, complete in this genome)]
1. IMP => N6-(1,2-Dicarboxyethyl)-AMP. GTP + IMP + L-Aspartate <=> GDP + Orthophosphate + N6-(1,2-Dicarboxyethyl)-AMP (R01135, EC 6.3.4.4). Catalysed by adenylosuccinate synthase: ACETK8_06325.
2. N6-(1,2-Dicarboxyethyl)-AMP => AMP. N6-(1,2-Dicarboxyethyl)-AMP <=> Fumarate + AMP (R01083, EC 4.3.2.2). Catalysed by adenylosuccinate lyase: purB (ACETK8_16805).
3. AMP <=> ADP. ATP + AMP <=> 2 ADP (R00127, EC 2.7.4.3). Catalysed by adenylate kinase: ACETK8_12315.
4. ADP <=> ATP. ATP + NDP <=> ADP + Nucleoside triphosphate (R00331, EC 2.7.4.6). Catalysed by nucleoside-diphosphate kinase: ndk.

[Adenine ribonucleotide degradation, AMP => Urate (module M00958, partly present)]
1. AMP => IMP. Reaction R00181. No gene is listed for this step.
2. IMP => Inosine. IMP + H2O <=> Inosine + Orthophosphate (R01126, EC 3.1.3.5). Catalysed by 5'/3'-nucleotidase: surE (ACETK8_12765).
3. From the substrate of step 1: AMP => Adenosine. AMP + H2O <=> Adenosine + Orthophosphate (R00183, EC 3.1.3.5). Catalysed by 5'/3'-nucleotidase: surE.
4. Adenosine => Inosine. Adenosine + H2O <=> Inosine + Ammonia (R01560, EC 3.5.4.4). Catalysed by purine-nucleoside/S-methyl-5'-thioadenosine phosphorylase / adenosine deaminase: pgeF (ACETK8_06470).
5. Inosine <=> Hypoxanthine. Inosine + Orthophosphate <=> Hypoxanthine + alpha-D-Ribose 1-phosphate (R01863, EC 2.4.2.1). Catalysed by purine-nucleoside/S-methyl-5'-thioadenosine phosphorylase / adenosine deaminase: pgeF.
6. Hypoxanthine => Xanthine. Reaction R01768 or R01769. No gene is listed for this step.
7. Xanthine => Urate. Reaction R02103 or R02107. No gene is listed for this step.

[Guanine ribonucleotide degradation, GMP => Urate (module M00959, partly present)]
1. GMP => Guanosine. GMP + H2O <=> Guanosine + Orthophosphate (R01227, EC 3.1.3.5). Catalysed by 5'/3'-nucleotidase: surE.
2. Guanosine <=> Guanine. Guanosine + Orthophosphate <=> Guanine + alpha-D-Ribose 1-phosphate (R02147, EC 2.4.2.1). Catalysed by purine-nucleoside/S-methyl-5'-thioadenosine phosphorylase / adenosine deaminase: pgeF.
3. Guanine => Xanthine. Reaction R01676. No gene is listed for this step.
4. Xanthine => Urate. Reaction R02103 or R02107. No gene is listed for this step.

[Further reactions]
AMP => Adenine. AMP + H2O <=> Adenine + D-Ribose 5-phosphate (R00182, EC 3.2.2.4). Catalysed by AMP nucleosidase: ACETK8_19780.
Adenine => Hypoxanthine. Adenine + H2O <=> Hypoxanthine + Ammonia (R01244, EC 3.5.4.2). Catalysed by adenine deaminase: ACETK8_16435.
Hypoxanthine => IMP. IMP + Diphosphate <=> Hypoxanthine + 5-Phospho-alpha-D-ribose 1-diphosphate (R01132, EC 2.4.2.8). Catalysed by hypoxanthine phosphoribosyltransferase: ACETK8_19475.
dGTP => Deoxyguanosine. dGTP + H2O <=> Deoxyguanosine + Triphosphate (R01856, EC 3.1.5.1). Catalysed by dGTPase: ACETK8_17670.
dGMP => Deoxyguanosine. dGMP + H2O <=> Deoxyguanosine + Orthophosphate (R01968, EC 3.1.3.5, 3.1.3.89). Catalysed by 5'/3'-nucleotidase: surE; 5'-nucleotidase: ACETK8_08195.
Guanine => GMP. GMP + Diphosphate <=> Guanine + 5-Phospho-alpha-D-ribose 1-diphosphate (R01229, EC 2.4.2.8). Catalysed by hypoxanthine phosphoribosyltransferase: ACETK8_19475.
dGMP <=> dGDP. ATP + dGMP <=> ADP + dGDP (R02090, EC 2.7.4.8). Catalysed by guanylate kinase: gmk.
UMP => Uridine. UMP + H2O <=> Uridine + Orthophosphate (R00963, EC 3.1.3.5). Catalysed by 5'/3'-nucleotidase: surE.
Uridine => UMP. ATP + Uridine <=> ADP + UMP (R00964, EC 2.7.1.48). Catalysed by uridine kinase: udk (ACETK8_07205).
Uridine => UMP. GTP + Uridine <=> GDP + UMP (R00968, EC 2.7.1.48). Catalysed by uridine kinase: udk.
CMP => Cytidine. CMP + H2O <=> Cytidine + Orthophosphate (R00511, EC 3.1.3.5). Catalysed by 5'/3'-nucleotidase: surE.
Cytidine => CMP. ATP + Cytidine <=> ADP + CMP (R00513, EC 2.7.1.48). Catalysed by uridine kinase: udk.
CMP <=> CDP. ATP + CMP <=> ADP + CDP (R00512, EC 2.7.4.25). Catalysed by CMP/dCMP kinase: cmk (ACETK8_19125).
Cytidine => CMP. GTP + Cytidine <=> GDP + CMP (R00517, EC 2.7.1.48). Catalysed by uridine kinase: udk.
dUMP => dUDP. ATP + dUMP <=> ADP + dUDP (R02098, EC 2.7.4.9). Catalysed by dTMP kinase: tmk.
dUMP => Deoxyuridine. dUMP + H2O <=> Deoxyuridine + Orthophosphate (R02102, EC 3.1.3.5, 3.1.3.89). Catalysed by 5'/3'-nucleotidase: surE; 5'-nucleotidase: ACETK8_08195.
dCMP => Deoxycytidine. dCMP + H2O <=> Deoxycytidine + Orthophosphate (R01664, EC 3.1.3.5, 3.1.3.89). Catalysed by 5'/3'-nucleotidase: surE; 5'-nucleotidase: ACETK8_08195.
dCMP <=> dCDP. ATP + dCMP <=> ADP + dCDP (R01665, EC 2.7.4.25). Catalysed by CMP/dCMP kinase: cmk.
dCTP => dUTP. dCTP + H2O <=> dUTP + Ammonia (R02325, EC 3.5.4.13). Catalysed by dCTP deaminase: ACETK8_10060, ACETK8_19640.
dTMP => Thymidine. dTMP + H2O <=> Thymidine + Orthophosphate (R01569, EC 3.1.3.5, 3.1.3.89). Catalysed by 5'/3'-nucleotidase: surE; 5'-nucleotidase: ACETK8_08195.
dTTP => dTMP. dTTP + H2O <=> dTMP + Diphosphate (R11323, EC 3.6.1.9, 3.6.1.-). Catalysed by nucleoside triphosphate diphosphatase: mazG (ACETK8_11315); nucleoside triphosphate pyrophosphatase: ACETK8_02080, ACETK8_08405.
Adenosine <=> Adenine. Adenosine + Orthophosphate <=> Adenine + alpha-D-Ribose 1-phosphate (R01561, EC 2.4.2.1). Catalysed by purine-nucleoside/S-methyl-5'-thioadenosine phosphorylase / adenosine deaminase: pgeF.
Xanthine => Xanthosine 5'-phosphate. Xanthosine 5'-phosphate + Diphosphate <=> Xanthine + 5-Phospho-alpha-D-ribose 1-diphosphate (R02142, EC 2.4.2.8). Catalysed by hypoxanthine phosphoribosyltransferase: ACETK8_19475.
Xanthosine 5'-phosphate => Xanthosine. Xanthosine 5'-phosphate + H2O <=> Xanthosine + Orthophosphate (R02719, EC 3.1.3.5). Catalysed by 5'/3'-nucleotidase: surE.
ATP => AMP. ATP + H2O <=> AMP + Diphosphate (R00087, EC 3.6.1.9). Catalysed by nucleoside triphosphate diphosphatase: mazG.
GTP => GMP. GTP + H2O <=> GMP + Diphosphate (R00426, EC 3.6.1.9). Catalysed by nucleoside triphosphate diphosphatase: mazG.
UTP => UMP. UTP + H2O <=> UMP + Diphosphate (R00662, EC 3.6.1.9, 3.6.1.-). Catalysed by nucleoside triphosphate diphosphatase: mazG; nucleoside triphosphate pyrophosphatase: ACETK8_02080, ACETK8_08405.
CTP => CMP. CTP + H2O <=> CMP + Diphosphate (R00515, EC 3.6.1.9, 3.6.1.-). Catalysed by nucleoside triphosphate diphosphatase: mazG; nucleoside triphosphate pyrophosphatase: ACETK8_02080, ACETK8_08405.
XTP => Xanthosine 5'-phosphate. XTP + H2O <=> Xanthosine 5'-phosphate + Diphosphate (R02720, EC 3.6.1.66). Catalysed by XTP/dITP diphosphohydrolase: rdgB (ACETK8_02455).
dIDP <=> dITP. ATP + dIDP <=> ADP + dITP (R03530, EC 2.7.4.6). Catalysed by nucleoside-diphosphate kinase: ndk.
dITP => 2'-Deoxyinosine 5'-phosphate. dITP + H2O <=> 2'-Deoxyinosine 5'-phosphate + Diphosphate (R03531, EC 3.6.1.66). Catalysed by XTP/dITP diphosphohydrolase: rdgB.
2'-Deoxyinosine 5'-phosphate => Deoxyinosine. 2'-Deoxyinosine 5'-phosphate + H2O <=> Deoxyinosine + Orthophosphate (R12958, EC 3.1.3.5, 3.1.3.89). Catalysed by 5'/3'-nucleotidase: surE; 5'-nucleotidase: ACETK8_08195.
IDP <=> ITP. ATP + IDP <=> ADP + ITP (R00722, EC 2.7.4.6). Catalysed by nucleoside-diphosphate kinase: ndk.
dAMP <=> dADP. ATP + dAMP <=> ADP + dADP (R01547, EC 2.7.4.3). Catalysed by adenylate kinase: ACETK8_12315.
dAMP => Deoxyadenosine. dAMP + H2O <=> Deoxyadenosine + Orthophosphate (R02088, EC 3.1.3.5, 3.1.3.89). Catalysed by 5'/3'-nucleotidase: surE; 5'-nucleotidase: ACETK8_08195.

[Modules complete in this genome]
Adenine ribonucleotide biosynthesis, IMP => ADP,ATP (M00049)
Guanine ribonucleotide biosynthesis, IMP => GDP,GTP (M00050)
Pyrimidine ribonucleotide biosynthesis, UMP => UDP/UTP,CDP/CTP (M00052)
Deoxyribonucleotide biosynthesis, ADP/GDP/CDP/UDP => dATP/dGTP/dCTP/dUTP (M00053)
Pyrimidine deoxyribonucleotide biosynthesis, UDP => dTTP (M00938)
